A KEGG organism pathway
Organism: Bdellovibrio reynosensis (Prokaryotes > Bacteria > Bdellovibrionota > Bdellovibrio)
Derived from the reference map by orthology, which does not show that the pathway is active here.
Only part of this genome's gene assignments is listed here.

Reaction sequence 1
1) ADP => dADP. dADP + Thioredoxin disulfide + H2O <=> Thioredoxin + ADP (R02017, EC 1.17.4.1). Catalysed by ribonucleoside-diphosphate reductase alpha chain: MNR06_03530, MNR06_06965; ribonucleoside-diphosphate reductase beta chain: MNR06_03535.
2) dADP <=> dATP. ATP + dADP <=> ADP + dATP (R01137, EC 2.7.4.6). Catalysed by nucleoside-diphosphate kinase: ndk (MNR06_12300).
3) New starting compound: GDP => dGDP. dGDP + Thioredoxin disulfide + H2O <=> GDP + Thioredoxin (R02019, EC 1.17.4.1). Catalysed by ribonucleoside-diphosphate reductase alpha chain: MNR06_03530, MNR06_06965; ribonucleoside-diphosphate reductase beta chain: MNR06_03535.
4) dGDP <=> dGTP. ATP + dGDP <=> ADP + dGTP (R01857, EC 2.7.4.6). Catalysed by nucleoside-diphosphate kinase: ndk.
5) New starting compound: CDP => dCDP. dCDP + Thioredoxin disulfide + H2O <=> Thioredoxin + CDP (R02024, EC 1.17.4.1). Catalysed by ribonucleoside-diphosphate reductase alpha chain: MNR06_03530, MNR06_06965; ribonucleoside-diphosphate reductase beta chain: MNR06_03535.
6) dCDP <=> dCTP. ATP + dCDP <=> ADP + dCTP (R02326, EC 2.7.4.6). Catalysed by nucleoside-diphosphate kinase: ndk.
7) New starting compound: UDP <=> dUDP. dUDP + Thioredoxin disulfide + H2O <=> Thioredoxin + UDP (R02018, EC 1.17.4.1). Catalysed by ribonucleoside-diphosphate reductase alpha chain: MNR06_03530, MNR06_06965; ribonucleoside-diphosphate reductase beta chain: MNR06_03535.
8) dUDP <=> dUTP. ATP + dUDP <=> ADP + dUTP (R02331, EC 2.7.4.6). Catalysed by nucleoside-diphosphate kinase: ndk.

Reaction sequence 2
1) UDP <=> dUDP. Reaction R02018 (MNR06_03530, MNR06_06965, MNR06_03535), as in step 7 of reaction sequence 1.
2) dUDP <=> dUTP. Reaction R02331 (ndk), as in step 8 of reaction sequence 1.
3) dUTP => dUMP. dUTP + H2O <=> dUMP + Diphosphate (R02100, EC 3.6.1.23). Catalysed by dUTP diphosphatase: dut (MNR06_05250).
4) dUMP => dTMP. dUMP + 5,10-Methylenetetrahydrofolate <=> Dihydrofolate + dTMP (R02101, EC 2.1.1.45). Catalysed by thymidylate synthase: MNR06_15065.
5) dTMP => dTDP. ATP + dTMP <=> ADP + dTDP (R02094, EC 2.7.4.9). Catalysed by dTMP kinase: tmk (MNR06_07535).
6) dTDP <=> dTTP. ATP + dTDP <=> ADP + dTTP (R02093, EC 2.7.4.6). Catalysed by nucleoside-diphosphate kinase: ndk.

Reaction sequence 3
1) IMP => Xanthosine 5'-phosphate. IMP + NAD+ + H2O <=> Xanthosine 5'-phosphate + NADH + H+ (R01130, EC 1.1.1.205). Catalysed by IMP dehydrogenase: guaB (MNR06_03150), MNR06_04325.
2) Xanthosine 5'-phosphate => GMP. ATP + Xanthosine 5'-phosphate + Ammonia <=> AMP + Diphosphate + GMP (R01230, EC 6.3.5.2). Catalysed by GMP synthase (glutamine-hydrolysing): guaA (MNR06_03155). Alternatively: ATP + Xanthosine 5'-phosphate + L-Glutamine + H2O <=> AMP + Diphosphate + GMP + L-Glutamate (R01231, EC 6.3.5.2). Catalysed by GMP synthase (glutamine-hydrolysing): guaA.
3) GMP <=> GDP. ATP + GMP <=> ADP + GDP (R00332, EC 2.7.4.8). Catalysed by guanylate kinase: gmk (MNR06_05195).
4) GDP <=> GTP. ATP + GDP <=> ADP + GTP (R00330, EC 2.7.4.6). Catalysed by nucleoside-diphosphate kinase: ndk.

Reaction sequence 4
1) UMP <=> UDP. ATP + UMP <=> ADP + UDP (R00158, EC 2.7.4.22). Catalysed by uridylate kinase: pyrH (MNR06_12495).
2) UDP <=> UTP. ATP + UDP <=> ADP + UTP (R00156, EC 2.7.4.6). Catalysed by nucleoside-diphosphate kinase: ndk.
3) UTP => CTP. ATP + UTP + Ammonia <=> ADP + Orthophosphate + CTP (R00571, EC 6.3.4.2). Catalysed by CTP synthase: MNR06_08450. Alternatively: ATP + UTP + L-Glutamine + H2O <=> ADP + Orthophosphate + CTP + L-Glutamate (R00573, EC 6.3.4.2). Catalysed by CTP synthase: MNR06_08450.
4) CTP <=> CDP. ATP + CDP <=> ADP + CTP (R00570, EC 2.7.4.6). Catalysed by nucleoside-diphosphate kinase: ndk.

Reaction sequence 5
1) IMP => N6-(1,2-Dicarboxyethyl)-AMP. GTP + IMP + L-Aspartate <=> GDP + Orthophosphate + N6-(1,2-Dicarboxyethyl)-AMP (R01135, EC 6.3.4.4). Catalysed by adenylosuccinate synthase: MNR06_05690.
2) N6-(1,2-Dicarboxyethyl)-AMP => AMP. N6-(1,2-Dicarboxyethyl)-AMP <=> Fumarate + AMP (R01083, EC 4.3.2.2). Catalysed by adenylosuccinate lyase: purB (MNR06_03740).
3) AMP <=> ADP. ATP + AMP <=> 2 ADP (R00127, EC 2.7.4.3). Catalysed by adenylate kinase: MNR06_16160.
4) ADP <=> ATP. ATP + NDP <=> ADP + Nucleoside triphosphate (R00331, EC 2.7.4.6). Catalysed by nucleoside-diphosphate kinase: ndk.

Reaction sequence 6 (genes listed for only part of it)
1) GMP => Guanosine. Reaction R01227.
2) Guanosine <=> Guanine. Guanosine + Orthophosphate <=> Guanine + alpha-D-Ribose 1-phosphate (R02147, EC 2.4.2.1). Catalysed by purine-nucleoside phosphorylase: MNR06_12165.
3) Guanine => Xanthine. Guanine + H2O <=> Xanthine + Ammonia (R01676, EC 3.5.4.3). Catalysed by guanine deaminase: MNR06_11500.
4) Xanthine => Urate. Xanthine + NAD+ + H2O <=> Urate + NADH + H+ (R02103, EC 1.17.1.4). Catalysed by xanthine dehydrogenase large subunit: xdhB (MNR06_16295).

Further reactions
  Adenosine => Inosine. Adenosine + H2O <=> Inosine + Ammonia (R01560, EC 3.5.4.4). Catalysed by adenosine deaminase: add (MNR06_13865).
  Inosine <=> Hypoxanthine. Inosine + Orthophosphate <=> Hypoxanthine + alpha-D-Ribose 1-phosphate (R01863, EC 2.4.2.1). Catalysed by purine-nucleoside phosphorylase: MNR06_12165.
  Hypoxanthine => Xanthine. Hypoxanthine + NAD+ + H2O <=> Xanthine + NADH + H+ (R01768, EC 1.17.1.4). Catalysed by xanthine dehydrogenase large subunit: xdhB.
  AMP => Adenine. AMP + H2O <=> Adenine + D-Ribose 5-phosphate (R00182, EC 3.2.2.4). Catalysed by AMP nucleosidase: MNR06_06850.
  Adenine <=> AMP. AMP + Diphosphate <=> Adenine + 5-Phospho-alpha-D-ribose 1-diphosphate (R00190, EC 2.4.2.7). Catalysed by adenine phosphoribosyltransferase: MNR06_08320.
  Adenine => Hypoxanthine. Adenine + H2O <=> Hypoxanthine + Ammonia (R01244, EC 3.5.4.2). Catalysed by adenine deaminase: adeD (MNR06_16285).
  Hypoxanthine => IMP. IMP + Diphosphate <=> Hypoxanthine + 5-Phospho-alpha-D-ribose 1-diphosphate (R01132, EC 2.4.2.8). Catalysed by hypoxanthine phosphoribosyltransferase: hpt (MNR06_11340), hpt (MNR06_15085).
  dGMP => Deoxyguanosine. dGMP + H2O <=> Deoxyguanosine + Orthophosphate (R01968, EC 3.1.3.89). Catalysed by 5'-nucleotidase: MNR06_00395.
  Deoxyguanosine <=> Guanine. Deoxyguanosine + Orthophosphate <=> Guanine + 2-Deoxy-D-ribose 1-phosphate (R01969, EC 2.4.2.1). Catalysed by purine-nucleoside phosphorylase: MNR06_12165.
  Guanine => GMP. GMP + Diphosphate <=> Guanine + 5-Phospho-alpha-D-ribose 1-diphosphate (R01229, EC 2.4.2.8). Catalysed by hypoxanthine phosphoribosyltransferase: hpt.
  dGMP <=> dGDP. ATP + dGMP <=> ADP + dGDP (R02090, EC 2.7.4.8). Catalysed by guanylate kinase: gmk.
  Uracil => UMP. UMP + Diphosphate <=> Uracil + 5-Phospho-alpha-D-ribose 1-diphosphate (R00966, EC 2.4.2.9). Catalysed by uracil phosphoribosyltransferase: upp (MNR06_09515), MNR06_15090.
  Uridine => UMP. ATP + Uridine <=> ADP + UMP (R00964, EC 2.7.1.48). Catalysed by uridine kinase: udk (MNR06_09520).
  Uridine => UMP. GTP + Uridine <=> GDP + UMP (R00968, EC 2.7.1.48). Catalysed by uridine kinase: udk.
  Uridine <=> Uracil. Uridine + Orthophosphate <=> Uracil + alpha-D-Ribose 1-phosphate (R01876, EC 2.4.2.2). Catalysed by pyrimidine-nucleoside phosphorylase: MNR06_12170.
  Cytidine => CMP. ATP + Cytidine <=> ADP + CMP (R00513, EC 2.7.1.48). Catalysed by uridine kinase: udk.
  CMP <=> CDP. ATP + CMP <=> ADP + CDP (R00512, EC 2.7.4.25). Catalysed by CMP/dCMP kinase: cmk (MNR06_07430).
  Cytidine => CMP. GTP + Cytidine <=> GDP + CMP (R00517, EC 2.7.1.48). Catalysed by uridine kinase: udk.
  Cytidine => Uridine. Cytidine + H2O <=> Uridine + Ammonia (R01878, EC 3.5.4.5). Catalysed by cytidine deaminase: MNR06_01715.
  Cytidine <=> Cytosine. Cytidine + Orthophosphate <=> Cytosine + alpha-D-Ribose 1-phosphate (R02296, EC 2.4.2.2). Catalysed by pyrimidine-nucleoside phosphorylase: MNR06_12170.
  dCTP => dCMP. dCTP + H2O <=> dCMP + Diphosphate (R01668, EC 3.6.1.65). Catalysed by (d)CTP diphosphatase: MNR06_02445.
  dUMP => dUDP. ATP + dUMP <=> ADP + dUDP (R02098, EC 2.7.4.9). Catalysed by dTMP kinase: tmk.
  dUMP => Deoxyuridine. dUMP + H2O <=> Deoxyuridine + Orthophosphate (R02102, EC 3.1.3.89). Catalysed by 5'-nucleotidase: MNR06_00395.
  Deoxyuridine => dUMP. ATP + Deoxyuridine <=> ADP + dUMP (R02099, EC 2.7.1.21). Catalysed by thymidine kinase: MNR06_14180.
  dCMP => Deoxycytidine. dCMP + H2O <=> Deoxycytidine + Orthophosphate (R01664, EC 3.1.3.89). Catalysed by 5'-nucleotidase: MNR06_00395.
  dCMP <=> dCDP. ATP + dCMP <=> ADP + dCDP (R01665, EC 2.7.4.25). Catalysed by CMP/dCMP kinase: cmk.
  Deoxycytidine => Deoxyuridine. Deoxycytidine + H2O <=> Deoxyuridine + Ammonia (R02485, EC 3.5.4.5). Catalysed by cytidine deaminase: MNR06_01715.
  dCTP => dUTP. dCTP + H2O <=> dUTP + Ammonia (R02325, EC 3.5.4.13). Catalysed by dCTP deaminase: dcd (MNR06_01830).
  dTMP => Thymidine. dTMP + H2O <=> Thymidine + Orthophosphate (R01569, EC 3.1.3.89). Catalysed by 5'-nucleotidase: MNR06_00395.
  Thymidine => dTMP. ATP + Thymidine <=> ADP + dTMP (R01567, EC 2.7.1.21). Catalysed by thymidine kinase: MNR06_14180.
  Thymidine <=> Thymine. Thymidine + Orthophosphate <=> Thymine + 2-Deoxy-D-ribose 1-phosphate (R01570, EC 2.4.2.2). Catalysed by pyrimidine-nucleoside phosphorylase: MNR06_12170.
  dTTP => dTMP. dTTP + H2O <=> dTMP + Diphosphate (R11323, EC 3.6.1.9, 3.6.1.-). Catalysed by nucleoside triphosphate diphosphatase: mazG (MNR06_05585); nucleoside triphosphate pyrophosphatase: MNR06_09775.
  Adenosine <=> Adenine. Adenosine + Orthophosphate <=> Adenine + alpha-D-Ribose 1-phosphate (R01561, EC 2.4.2.1). Catalysed by purine-nucleoside phosphorylase: MNR06_12165.
  Xanthine => Xanthosine 5'-phosphate. Xanthosine 5'-phosphate + Diphosphate <=> Xanthine + 5-Phospho-alpha-D-ribose 1-diphosphate (R02142, EC 2.4.2.8). Catalysed by hypoxanthine phosphoribosyltransferase: hpt.
  Xanthosine <=> Xanthine. Xanthosine + Orthophosphate <=> Xanthine + alpha-D-Ribose 1-phosphate (R02297, EC 2.4.2.1). Catalysed by purine-nucleoside phosphorylase: MNR06_12165.
  ATP => AMP. ATP + H2O <=> AMP + Diphosphate (R00087, EC 3.6.1.9). Catalysed by nucleoside triphosphate diphosphatase: mazG.
  ATP => dATP. ATP + Formate <=> dATP + CO2 + H2O (R11634, EC 1.1.98.6). Catalysed by ribonucleoside-triphosphate reductase (formate): nrdD (MNR06_01000).
  GTP => GMP. GTP + H2O <=> GMP + Diphosphate (R00426, EC 3.6.1.9). Catalysed by nucleoside triphosphate diphosphatase: mazG.
  GTP => dGTP. GTP + Formate <=> dGTP + CO2 + H2O (R11633, EC 1.1.98.6). Catalysed by ribonucleoside-triphosphate reductase (formate): nrdD.
  UTP => UMP. UTP + H2O <=> UMP + Diphosphate (R00662, EC 3.6.1.9, 3.6.1.-). Catalysed by nucleoside triphosphate diphosphatase: mazG; nucleoside triphosphate pyrophosphatase: MNR06_09775.
  UTP => dUTP. UTP + Formate <=> dUTP + CO2 + H2O (R11635, EC 1.1.98.6). Catalysed by ribonucleoside-triphosphate reductase (formate): nrdD.
  CTP => CMP. CTP + H2O <=> CMP + Diphosphate (R00515, EC 3.6.1.65, 3.6.1.9, 3.6.1.-). Catalysed by nucleoside triphosphate diphosphatase: mazG; nucleoside triphosphate pyrophosphatase: MNR06_09775; (d)CTP diphosphatase: MNR06_02445.
  CTP => dCTP. CTP + Formate <=> dCTP + CO2 + H2O (R11636, EC 1.1.98.6). Catalysed by ribonucleoside-triphosphate reductase (formate): nrdD.
  XTP => Xanthosine 5'-phosphate. XTP + H2O <=> Xanthosine 5'-phosphate + Diphosphate (R02720, EC 3.6.1.66). Catalysed by XTP/dITP diphosphohydrolase: rdgB (MNR06_00680).
  dIDP <=> dITP. ATP + dIDP <=> ADP + dITP (R03530, EC 2.7.4.6). Catalysed by nucleoside-diphosphate kinase: ndk.
  dITP => 2'-Deoxyinosine 5'-phosphate. dITP + H2O <=> 2'-Deoxyinosine 5'-phosphate + Diphosphate (R03531, EC 3.6.1.66). Catalysed by XTP/dITP diphosphohydrolase: rdgB.
  2'-Deoxyinosine 5'-phosphate => Deoxyinosine. 2'-Deoxyinosine 5'-phosphate + H2O <=> Deoxyinosine + Orthophosphate (R12958, EC 3.1.3.89). Catalysed by 5'-nucleotidase: MNR06_00395.
  Deoxyinosine <=> Hypoxanthine. Deoxyinosine + Orthophosphate <=> Hypoxanthine + 2-Deoxy-D-ribose 1-phosphate (R02748, EC 2.4.2.1). Catalysed by purine-nucleoside phosphorylase: MNR06_12165.
  IDP <=> ITP. ATP + IDP <=> ADP + ITP (R00722, EC 2.7.4.6). Catalysed by nucleoside-diphosphate kinase: ndk.
  dAMP <=> dADP. ATP + dAMP <=> ADP + dADP (R01547, EC 2.7.4.3). Catalysed by adenylate kinase: MNR06_16160.
  dAMP => Deoxyadenosine. dAMP + H2O <=> Deoxyadenosine + Orthophosphate (R02088, EC 3.1.3.89). Catalysed by 5'-nucleotidase: MNR06_00395.
  Deoxyadenosine => Deoxyinosine. Deoxyadenosine + H2O <=> Deoxyinosine + Ammonia (R02556, EC 3.5.4.4). Catalysed by adenosine deaminase: add.
  Deoxyadenosine <=> Adenine. Deoxyadenosine + Orthophosphate <=> Adenine + 2-Deoxy-D-ribose 1-phosphate (R02557, EC 2.4.2.1). Catalysed by purine-nucleoside phosphorylase: MNR06_12165.

Name of this pathway: Nucleotide metabolism - Bdellovibrio reynosensis
KEGG pathway brey01232
Class: Pathway map

Modules complete in this genome
  Adenine ribonucleotide biosynthesis, IMP => ADP,ATP (M00049)
  Guanine ribonucleotide biosynthesis, IMP => GDP,GTP (M00050)
  Pyrimidine ribonucleotide biosynthesis, UMP => UDP/UTP,CDP/CTP (M00052)
  Deoxyribonucleotide biosynthesis, ADP/GDP/CDP/UDP => dATP/dGTP/dCTP/dUTP (M00053)
  Pyrimidine deoxyribonucleotide biosynthesis, UDP => dTTP (M00938)
